SRR9275516.asm1 (Gibbons-Lab/2021_microbiome_course_data): Alternate Carbon and Nitrogen source, Amines and Polyamines Metabolism
Organism: an organism or community that the file does not name
10 reactions and 1 gene.
The model file names no subsystems; reactions are grouped by the subsystem or pathway that their identifiers have in BiGG, VMH, KEGG or MetaCyc, so a group may be only a fragment of its pathway.

1. Betaine-aldehyde dehydrogenase (BETALDHy), EC 1.2.1.8
   Betaine aldehyde + H2O + Nicotinamide adenine dinucleotide phosphate → Glycine betaine + 2 H+ + Nicotinamide adenine dinucleotide phosphate - reduced  (cytosol)

2. Glycine betaine demethylase (GBDM)
   Glycine betaine + H2O + O2 → N,N-Dimethylglycine + Formaldehyde + Hydrogen peroxide  (cytosol)
   Genes: k141_9_45

3. Dimethylglycine dehydrogenase (DMGDH2)
   N,N-Dimethylglycine + H2O + Nicotinamide adenine dinucleotide ⇌ Formaldehyde + H+ + Nicotinamide adenine dinucleotide - reduced + Sarcosine  (cytosol)

4. Sarcosine oxidase  tetrahydrofolate dependent (SARCOX2)
   O2 + Sarcosine + 5,6,7,8-Tetrahydrofolate → Glycine + Hydrogen peroxide + 5,10-Methylenetetrahydrofolate  (cytosol)

5. CHOLINE-SULFATASE-RXN (CHOLSH), EC 3.1.6.6
   Choline sulfate + H2O → Choline + H+ + Sulfate  (cytosol)

6. Creatinase (CREAT)
   Creatine cytosol + H2O → Sarcosine + Urea  (cytosol)

7. Carnitine 3 dehydrogenase (CRNDH)
   L-Carnitine + Nicotinamide adenine dinucleotide → 3 dehydrocarnitine + H+ + Nicotinamide adenine dinucleotide - reduced  (cytosol)

8. 3 oxoacid CoA transferase  Succinyl CoA dehydrocarnitine (OCOAT4)
   3 dehydrocarnitine + Succinyl-CoA → 3 dehydrocarnitine coenzyme A + Succinate  (cytosol)

9. Glycine betaine CoA C acetyltransferase (GLYBACT1r)
   Coenzyme A + 3 dehydrocarnitine coenzyme A ⇌ Acetyl-CoA + Glycine betaine coenzyme A  (cytosol)

10. Glycine betaine CoA thioesterase (GLYBCOAT)
   Glycine betaine coenzyme A + H2O → Coenzyme A + Glycine betaine + H+  (cytosol)